Cardiolipin Biosynthesis CL(18:2(9Z,12Z)/22:5(4Z,7Z,10Z,13Z,16Z)/20:2(11Z,14Z)/14:0) (SMP0658710)

Organism: Rattus norvegicus
Category: Metabolite Pathway / Metabolic
Propagated by homology from SMP02

Summary
Cardiolipin (CL) is an important component of the inner mitochondrial membrane where it constitutes about 20% of the total lipid composition. It is essential for the optimal function of numerous enzymes that are involved in mitochondrial energy metabolism (Wikipedia). Cardiolipin biosynthesis occurs mainly in the mitochondria, but there also exists an alternative synthesis route for CDP-diacylglycerol that takes place in the endoplasmic reticulum. This second route may supplement this pathway. All membrane-localized enzymes are coloured dark green in the image. First, dihydroxyacetone phosphate (or glycerone phosphate) from glycolysis is used by the cytosolic enzyme glycerol-3-phosphate dehydrogenase [NAD(+)] to synthesize sn-glycerol 3-phosphate. Second, the mitochondrial outer membrane enzyme glycerol-3-phosphate acyltransferase esterifies an acyl-group to the sn-1 position of sn-glycerol 3-phosphate to form 1-acyl-sn-glycerol 3-phosphate (lysophosphatidic acid or LPA). Third, the enzyme 1-acyl-sn-glycerol-3-phosphate acyltransferase converts LPA into phosphatidic acid (PA or 1,2-diacyl-sn-glycerol 3-phosphate) by esterifying an acyl-group to the sn-2 position of the glycerol backbone. PA is then transferred to the inner mitochondrial membrane to continue cardiolipin synthesis. Fourth, magnesium-dependent phosphatidate cytidylyltransferase catalyzes the conversion of PA into CDP-diacylglycerol. Fifth, CDP-diacylglycerol--glycerol-3-phosphate 3-phosphatidyltransferase synthesizes phosphatidylglycerophosphate (PGP). Sixth, phosphatidylglycerophosphatase and protein-tyrosine phosphatase dephosphorylates PGP to form phosphatidylglycerol (PG). Last, cardiolipin synthase catalyzes the synthesis of cardiolipin by transferring a phosphatidyl group from a second CDP-diacylglycerol to PG. It requires a divalent metal cation cofactor.

References
PMID 15057822, PMID 22673903, PMID 15489334, PMID 15632090